blankName (SysBioChalmers/Yarrowia_Multifactor): Glutathione metabolism
Organism: Yarrowia lipolytica CLIB122
17 reactions and 11 genes.

1. 5-oxo-L-proline amidohydrolase (ATP-hydrolysing) (R00251)
   ATP + 5-oxoproline + 2 H2O => ADP + phosphate + L-glutamate  (cytoplasm)
   Genes: YALI0B09647g

2. gamma-glutamylcysteine synthetase (460)
   ATP + L-cysteine + L-glutamate => H+_p+1 + ADP + phosphate + L-gamma-glutamyl-L-cysteine  (cytoplasm)
   Genes: YALI0E30129g

3. glutathione oxidoreductase (481_EXP_1)
   H+_p+1 + NADPH + glutathione disulfide => NADP(+) + 2 glutathione  (cytoplasm)
   Genes: YALI0B13398g

4. g-glutamyltransferase (457)
   L-alanine + glutathione => L-cysteinylglycine + L-gamma-glutamyl-L-alanine  (cytoplasm)
   Genes: YALI0C11363g

5. glutathione gamma-glutamylaminopeptidase (reversible) (R00494_REV_EXP_1)
   L-glutamate + L-cysteinylglycine => H2O + glutathione  (cytoplasm)
   Genes: YALI0F08415g

6. glutathione peridoxase (483_EXP_1)
   hydrogen peroxide + 2 glutathione => 2 H2O + glutathione disulfide  (cytoplasm)
   Genes: YALI0C05467g

7. glutathione oxidoreductase (481_EXP_2)
   H+_p+1 + NADPH + glutathione disulfide => NADP(+) + 2 glutathione  (cytoplasm)
   Genes: YALI0C05467g and YALI0E18029g

8. glutathione peridoxase (483_EXP_2)
   hydrogen peroxide + 2 glutathione => 2 H2O + glutathione disulfide  (cytoplasm)
   Genes: YALI0E02310g

9. glutathione peridoxase (reversible) (483_REV_EXP_1)
   2 H2O + glutathione disulfide => hydrogen peroxide + 2 glutathione  (cytoplasm)
   Genes: YALI0C05467g

10. glutathione gamma-glutamylaminopeptidase (R00494_EXP_1)
   H2O + glutathione => L-glutamate + L-cysteinylglycine  (cytoplasm)
   Genes: YALI0F08415g

11. glutathione gamma-glutamylaminopeptidase (reversible) (R00494_REV_EXP_2)
   L-glutamate + L-cysteinylglycine => H2O + glutathione  (cytoplasm)
   Genes: YALI0C16753g

12. glutathione gamma-glutamylaminopeptidase (R00494_EXP_2)
   H2O + glutathione => L-glutamate + L-cysteinylglycine  (cytoplasm)
   Genes: YALI0C16753g

13. glutathione peridoxase (reversible) (483_REV_EXP_2)
   2 H2O + glutathione disulfide => hydrogen peroxide + 2 glutathione  (cytoplasm)
   Genes: YALI0E02310g

14. glutathione synthetase (485)
   ATP + L-glycine + L-gamma-glutamyl-L-cysteine => H+_p+1 + ADP + phosphate + glutathione  (cytoplasm)
   Genes: YALI0C17831g

15. glutathione oxidoreductase (482)
   NADPH + H+_p+1 + glutathione disulfide => NADP(+) + 2 glutathione  (mitochondrion)
   Genes: YALI0E18029g and YALI0F21219g

16. glutathione peroxidase, mitochondria (484)
   hydrogen peroxide + 2 glutathione => 2 H2O + glutathione disulfide  (mitochondrion)
   Genes: YALI0F21219g

17. glutathione peroxidase, mitochondria (reversible) (484_REV)
   2 H2O + glutathione disulfide => hydrogen peroxide + 2 glutathione  (mitochondrion)
   Genes: YALI0F21219g